Veillonella_4 (cgj-tang/MAMBO_MCMC_run): D-Glutamine and D-glutamate metabolism
Organism: an organism or community that the file does not name
3 reactions and 3 genes.
The model file names no subsystems; reactions are grouped by the subsystem or pathway that their identifiers have in BiGG, VMH, KEGG or MetaCyc, so a group may be only a fragment of its pathway.

1. L-Glutamate racemase (rxn00193_c0), EC 5.1.1.3
   L-Glutamate ⇌ D-Glutamate  (cytosol_0)
   Genes: kb|g.1737.peg.1627

2. UDP-N-acetylmuramoyl-L-alanine:D-glutamate ligase(ADP-forming) (rxn02008_c0), EC 6.3.2.9
   ATP + D-Glutamate + UDP-N-acetylmuramoyl-L-alanine → ADP + Phosphate + H+ + UDP-N-acetylmuramoyl-L-alanyl-D-glutamate  (cytosol_0)
   Genes: kb|g.1737.peg.383

3. UDP-N-acetylmuramate:L-alanine ligase (ADP-forming) (rxn02286_c0), EC 6.3.2.8
   ATP + L-Alanine + UDP-MurNAc → ADP + Phosphate + H+ + UDP-N-acetylmuramoyl-L-alanine  (cytosol_0)
   Genes: kb|g.1737.peg.776

Genes: kb|g.1737.peg.1627, kb|g.1737.peg.776, kb|g.1737.peg.383